Degradation of aromatic compounds - Alcaligenes sp. NLF5-7
KEGG pathway alcn01220
Organism: Alcaligenes sp. NLF5-7 (Prokaryotes > Bacteria > Betaproteobacteria > Alcaligenes)
Derived from the reference map by orthology, which does not show that the pathway is active here.
Only part of this genome's gene assignments is listed here.
Class: Pathway map

## Benzoate degradation, benzoate => catechol / methylbenzoate => methylcatechol (module M00551, complete in this genome)
1. Benzoate => (1R,6S)-1,6-Dihydroxycyclohexa-2,4-diene-1-carboxylate. Benzoate + NADH + H+ + Oxygen <=> (1R,6S)-1,6-Dihydroxycyclohexa-2,4-diene-1-carboxylate + NAD+ (R05621, EC 1.14.12.10). Catalysed by benzoate/toluate 1,2-dioxygenase subunit beta: benB (MID00_18835); benzoate/toluate 1,2-dioxygenase reductase component: benC (MID00_18830).
2. (1R,6S)-1,6-Dihydroxycyclohexa-2,4-diene-1-carboxylate => Catechol. (1R,6S)-1,6-Dihydroxycyclohexa-2,4-diene-1-carboxylate + NAD+ <=> Catechol + NADH + CO2 + H+ (R00813, EC 1.3.1.25). Catalysed by dihydroxycyclohexadiene carboxylate dehydrogenase: MID00_18825.
3. New starting compound: Toluate => cis-1,2-Dihydroxy-4-methylcyclohexa-3,5-diene-1-carboxylate. Toluate + Oxygen + NADH + H+ <=> cis-1,2-Dihydroxy-4-methylcyclohexa-3,5-diene-1-carboxylate + NAD+ (R05290, EC 1.14.12.-). Catalysed by benzoate/toluate 1,2-dioxygenase subunit beta: benB; benzoate/toluate 1,2-dioxygenase reductase component: benC.
4. cis-1,2-Dihydroxy-4-methylcyclohexa-3,5-diene-1-carboxylate => 4-Methylcatechol. cis-1,2-Dihydroxy-4-methylcyclohexa-3,5-diene-1-carboxylate + NAD+ <=> 4-Methylcatechol + CO2 + NADH + H+ (R05292, EC 1.3.1.67). Catalysed by dihydroxycyclohexadiene carboxylate dehydrogenase: MID00_18825.
5. New starting compound: o-Toluate => 1,2-Dihydroxy-6-methylcyclohexa-3,5-dienecarboxylate. o-Toluate + Oxygen + NADH + H+ <=> 1,2-Dihydroxy-6-methylcyclohexa-3,5-dienecarboxylate + NAD+ (R05428, EC 1.14.12.-). Catalysed by benzoate/toluate 1,2-dioxygenase subunit beta: benB; benzoate/toluate 1,2-dioxygenase reductase component: benC.
6. 1,2-Dihydroxy-6-methylcyclohexa-3,5-dienecarboxylate => 2,3-Dihydroxytoluene. 1,2-Dihydroxy-6-methylcyclohexa-3,5-dienecarboxylate + NAD+ <=> 2,3-Dihydroxytoluene + NADH + CO2 + H+ (R05314, EC 1.3.1.68). Catalysed by dihydroxycyclohexadiene carboxylate dehydrogenase: MID00_18825.
7. New starting compound: m-Methylbenzoate => 1,6-Dihydroxy-5-methylcyclohexa-2,4-dienecarboxylate. m-Methylbenzoate + NADH + Oxygen + H+ <=> 1,6-Dihydroxy-5-methylcyclohexa-2,4-dienecarboxylate + NAD+ (R05665, EC 1.14.12.-). Catalysed by benzoate/toluate 1,2-dioxygenase subunit beta: benB; benzoate/toluate 1,2-dioxygenase reductase component: benC.
8. 1,6-Dihydroxy-5-methylcyclohexa-2,4-dienecarboxylate => 2,3-Dihydroxytoluene. 1,6-Dihydroxy-5-methylcyclohexa-2,4-dienecarboxylate + NAD+ <=> 2,3-Dihydroxytoluene + CO2 + NADH + H+ (R05309, EC 1.3.1.-). Catalysed by dihydroxycyclohexadiene carboxylate dehydrogenase: MID00_18825.

## Trans-cinnamate degradation, trans-cinnamate => acetyl-CoA (module M00545, complete in this genome)
1. trans-Cinnamate => cis-3-(3-Carboxyethenyl)-3,5-cyclohexadiene-1,2-diol. trans-Cinnamate + Oxygen + NADH + H+ <=> cis-3-(3-Carboxyethenyl)-3,5-cyclohexadiene-1,2-diol + NAD+ (R06783, EC 1.14.12.19). Catalysed by 3-phenylpropionate/trans-cinnamate dioxygenase ferredoxin reductase component: MID00_11720; 3-phenylpropionate/trans-cinnamate dioxygenase ferredoxin component: MID00_13030.
2. cis-3-(3-Carboxyethenyl)-3,5-cyclohexadiene-1,2-diol => trans-2,3-Dihydroxycinnamate. cis-3-(3-Carboxyethenyl)-3,5-cyclohexadiene-1,2-diol + NAD+ <=> trans-2,3-Dihydroxycinnamate + NADH + H+ (R06785, EC 1.3.1.87). Catalysed by 2,3-dihydroxy-2,3-dihydrophenylpropionate dehydrogenase: hcaB (MID00_13025).
3. From the substrate of step 1: trans-Cinnamate => trans-3-Hydroxycinnamate. Reaction R06781.
4. trans-3-Hydroxycinnamate => trans-2,3-Dihydroxycinnamate. Reaction R06787.
5. trans-2,3-Dihydroxycinnamate => 2-Hydroxy-6-ketononatrienedioate. trans-2,3-Dihydroxycinnamate + Oxygen <=> 2-Hydroxy-6-ketononatrienedioate (R06788, EC 1.13.11.16). Catalysed by 2,3-dihydroxyphenylpropionate 1,2-dioxygenase: MID00_13015.
6. 2-Hydroxy-6-ketononatrienedioate => 2-Hydroxy-2,4-pentadienoate. Reaction R06789.
7. 2-Hydroxy-2,4-pentadienoate => 4-Hydroxy-2-oxopentanoate. 2-Hydroxy-2,4-pentadienoate + H2O <=> 4-Hydroxy-2-oxopentanoate (R02601, EC 4.2.1.80). Catalysed by 2-keto-4-pentenoate hydratase: mhpD (MID00_13005).
8. 4-Hydroxy-2-oxopentanoate => Acetaldehyde. Acetaldehyde + Pyruvate <=> 4-Hydroxy-2-oxopentanoate (R00750, EC 4.1.3.39). Catalysed by 4-hydroxy 2-oxovalerate aldolase: dmpG (MID00_12995).
9. Acetaldehyde => Acetyl-CoA. Reaction R00228.

## Catechol ortho-cleavage, catechol => 3-oxoadipate (module M00568, complete in this genome)
1. Catechol => cis,cis-Muconate. Catechol + Oxygen <=> cis,cis-Muconate (R00817, EC 1.13.11.1). Catalysed by catechol 1,2-dioxygenase: catA (MID00_19115).
2. cis,cis-Muconate => (S)-5-Oxo-2,5-dihydrofuran-2-acetate. Reaction R06989.
3. (S)-5-Oxo-2,5-dihydrofuran-2-acetate <=> 2-Oxo-2,3-dihydrofuran-5-acetate (R06990, EC 5.3.3.4). Catalysed by muconolactone D-isomerase: catC (MID00_19095).
4. 2-Oxo-2,3-dihydrofuran-5-acetate => 3-Oxoadipate. 2-Oxo-2,3-dihydrofuran-5-acetate + H2O <=> 3-Oxoadipate (R02991, EC 3.1.1.24). Catalysed by 3-oxoadipate enol-lactonase: pcaD (MID00_19100).

## Further reactions
  Catechol => 2-Hydroxymuconate semialdehyde. Catechol + Oxygen <=> 2-Hydroxymuconate semialdehyde (R00816, EC 1.13.11.2). Catalysed by catechol 2,3-dioxygenase: MID00_18190.
  4-Methylcatechol => 2-Hydroxy-5-methyl-cis,cis-muconic semialdehyde. 4-Methylcatechol + Oxygen <=> 2-Hydroxy-5-methyl-cis,cis-muconic semialdehyde (R05295, EC 1.13.11.2). Catalysed by catechol 2,3-dioxygenase: MID00_18190.
  2-Hydroxy-5-carboxymethylmuconate semialdehyde => 5-Carboxymethyl-2-hydroxymuconate. 2-Hydroxy-5-carboxymethylmuconate semialdehyde + NAD+ + H2O <=> 5-Carboxymethyl-2-hydroxymuconate + NADH + H+ (R04418, EC 1.1.1.312). Catalysed by 2-hydroxy-4-carboxymuconate semialdehyde hemiacetal dehydrogenase: MID00_01275.
  4-Methylcatechol => 3-Methyl-cis,cis-hexadienedioate. 4-Methylcatechol + Oxygen <=> 3-Methyl-cis,cis-hexadienedioate (R05299, EC 1.13.11.1). Catalysed by catechol 1,2-dioxygenase: catA.
  Toluate => cis-1,2-Dihydroxy-4-methylcyclohexa-3,5-diene-1-carboxylate. Toluate + Oxygen + NADPH + H+ <=> cis-1,2-Dihydroxy-4-methylcyclohexa-3,5-diene-1-carboxylate + NADP+ (R05291, EC 1.14.12.-). Catalysed by benzoate/toluate 1,2-dioxygenase subunit beta: benB; benzoate/toluate 1,2-dioxygenase reductase component: benC.
  cis-1,2-Dihydroxy-4-methylcyclohexa-3,5-diene-1-carboxylate => 4-Methylcatechol. cis-1,2-Dihydroxy-4-methylcyclohexa-3,5-diene-1-carboxylate + NADP+ <=> 4-Methylcatechol + CO2 + NADPH + H+ (R05293, EC 1.3.1.67). Catalysed by dihydroxycyclohexadiene carboxylate dehydrogenase: MID00_18825.
  4-Hydroxybenzoate => 3,4-Dihydroxybenzoate. 4-Hydroxybenzoate + Oxygen + NADPH + H+ <=> 3,4-Dihydroxybenzoate + NADP+ + H2O (R01298, EC 1.14.13.2). Catalysed by p-hydroxybenzoate 3-monooxygenase: pobA (MID00_01205).
  Benzoate => (1R,6S)-1,6-Dihydroxycyclohexa-2,4-diene-1-carboxylate. Benzoate + NADPH + H+ + Oxygen <=> (1R,6S)-1,6-Dihydroxycyclohexa-2,4-diene-1-carboxylate + NADP+ (R05622, EC 1.14.12.10). Catalysed by benzoate/toluate 1,2-dioxygenase subunit beta: benB; benzoate/toluate 1,2-dioxygenase reductase component: benC.
  2,3-Dihydroxytoluene => 2-Hydroxy-6-keto-2,4-heptadienoate. 2,3-Dihydroxytoluene + Oxygen <=> 2-Hydroxy-6-keto-2,4-heptadienoate (R04089, EC 1.13.11.2). Catalysed by catechol 2,3-dioxygenase: MID00_18190.
  2-Hydroxy-5-carboxymethylmuconate semialdehyde => 5-Carboxymethyl-2-hydroxymuconate. 2-Hydroxy-5-carboxymethylmuconate semialdehyde + NADP+ + H2O <=> 5-Carboxymethyl-2-hydroxymuconate + NADPH + H+ (R04419, EC 1.1.1.312). Catalysed by 2-hydroxy-4-carboxymuconate semialdehyde hemiacetal dehydrogenase: MID00_01275.
  3-Vinylcatechol => 2-Hydroxy-6-oxoocta-2,4,7-trienoate. 3-Vinylcatechol + Oxygen <=> 2-Hydroxy-6-oxoocta-2,4,7-trienoate (R05404, EC 1.13.11.2). Catalysed by catechol 2,3-dioxygenase: MID00_18190.
  3-(2,3-Dihydroxyphenyl)propanoate => 2-Hydroxy-6-oxonona-2,4-diene-1,9-dioate. 3-(2,3-Dihydroxyphenyl)propanoate + Oxygen <=> 2-Hydroxy-6-oxonona-2,4-diene-1,9-dioate (R04376, EC 1.13.11.16). Catalysed by 2,3-dihydroxyphenylpropionate 1,2-dioxygenase: MID00_13015.
  Phenylpropanoate => cis-3-(Carboxy-ethyl)-3,5-cyclo-hexadiene-1,2-diol. Phenylpropanoate + Oxygen + NADH + H+ <=> cis-3-(Carboxy-ethyl)-3,5-cyclo-hexadiene-1,2-diol + NAD+ (R06782, EC 1.14.12.19). Catalysed by 3-phenylpropionate/trans-cinnamate dioxygenase ferredoxin reductase component: MID00_11720; 3-phenylpropionate/trans-cinnamate dioxygenase ferredoxin component: MID00_13030.
  cis-3-(Carboxy-ethyl)-3,5-cyclo-hexadiene-1,2-diol => 3-(2,3-Dihydroxyphenyl)propanoate. cis-3-(Carboxy-ethyl)-3,5-cyclo-hexadiene-1,2-diol + NAD+ <=> 3-(2,3-Dihydroxyphenyl)propanoate + NADH + H+ (R06784, EC 1.3.1.87). Catalysed by 2,3-dihydroxy-2,3-dihydrophenylpropionate dehydrogenase: hcaB.
  2-Fluorobenzoate => 6-Fluorocyclohexadiene-cis,cis-1,2-diol-1-carboxylate. 2-Fluorobenzoate + NADH + H+ + Oxygen <=> 6-Fluorocyclohexadiene-cis,cis-1,2-diol-1-carboxylate + NAD+ (R08101, EC 1.14.12.10). Catalysed by benzoate/toluate 1,2-dioxygenase subunit beta: benB; benzoate/toluate 1,2-dioxygenase reductase component: benC.
  3-Fluorobenzoate => 5-Fluorocyclohexadiene-cis,cis-1,2-diol-1-carboxylate. 3-Fluorobenzoate + NADH + H+ + Oxygen <=> 5-Fluorocyclohexadiene-cis,cis-1,2-diol-1-carboxylate + NAD+ (R08109, EC 1.14.12.10). Catalysed by benzoate/toluate 1,2-dioxygenase subunit beta: benB; benzoate/toluate 1,2-dioxygenase reductase component: benC.
  5-Fluorocyclohexadiene-cis,cis-1,2-diol-1-carboxylate => 4-Fluorocatechol. 5-Fluorocyclohexadiene-cis,cis-1,2-diol-1-carboxylate + NAD+ <=> 4-Fluorocatechol + NADH + CO2 + H+ (R08112, EC 1.3.1.25). Catalysed by dihydroxycyclohexadiene carboxylate dehydrogenase: MID00_18825.
  4-Fluorobenzoate => 4-Fluorocyclohexadiene-cis,cis-1,2-diol-1-carboxylate. 4-Fluorobenzoate + NADH + H+ + Oxygen <=> 4-Fluorocyclohexadiene-cis,cis-1,2-diol-1-carboxylate + NAD+ (R08110, EC 1.14.12.10). Catalysed by benzoate/toluate 1,2-dioxygenase subunit beta: benB; benzoate/toluate 1,2-dioxygenase reductase component: benC.
  4-Fluorocyclohexadiene-cis,cis-1,2-diol-1-carboxylate => 4-Fluorocatechol. 4-Fluorocyclohexadiene-cis,cis-1,2-diol-1-carboxylate + NAD+ <=> 4-Fluorocatechol + NADH + CO2 + H+ (R08113, EC 1.3.1.25). Catalysed by dihydroxycyclohexadiene carboxylate dehydrogenase: MID00_18825.

## Modules complete in this genome
  Trans-cinnamate degradation, trans-cinnamate => acetyl-CoA (M00545)
  Benzoate degradation, benzoate => catechol / methylbenzoate => methylcatechol (M00551)
  Catechol ortho-cleavage, catechol => 3-oxoadipate (M00568)
